One subsystem of ecoli_k12-draft (kshitijtandon/fisabio-gapseq-workshop), a genome-scale metabolic model of an organism or community that the file does not name: 7 reactions and 3 genes.

1. Uroporphyrinogen-III carboxy-lyase, EC 4.1.1.37
   4 H+ + UroporphyrinogenIII => 4 CO2 + CoproporphyrinogenIII  (cytosol)
   Genes: NP_418425.1

2. Coproporphyrinogen:oxygen oxidoreductase(decarboxylating), EC 1.3.3.3
   2 H+ + O2 + CoproporphyrinogenIII => 2 H2O + 2 CO2 + ProtoporphyrinogenIX  (cytosol)
   Genes: NP_416931.1

3. Protoporphyrinogen-IX:oxygen oxidoreductase, EC 1.3.3.4
   3 O2 + 2 ProtoporphyrinogenIX => 6 H2O + 2 Protoporphyrin  (cytosol)
   Genes: NP_418292.1

4. protoporphyrinogen oxidase (aerobic), EC 1.3.3.4
   1.5 O2 + ProtoporphyrinogenIX => 3 H2O + Protoporphyrin  (cytosol)
   Genes: NP_418292.1

5. protoporphyrinogen oxidase (anaerobic), EC 1.3.3.4
   3 Fumarate + ProtoporphyrinogenIX => 3 Succinate + Protoporphyrin  (cytosol)
   Genes: NP_418292.1

6. coproporphyrinogen oxidase, EC 1.3.3.3
   2 H+ + 2 O2 + CoproporphyrinogenIII => 2 CO2 + 2 H2O2 + ProtoporphyrinogenIX  (cytosol)
   Genes: NP_416931.1

7. Uroporphyrinogen I carboxy-lyase, EC 4.1.1.37
   4 H+ + UroporphyrinogenI => 4 CO2 + CoproporphyrinogenI  (cytosol)
   Genes: NP_418425.1

Subsystem: heme b biosynthesis I (aerobic)